Pathway: Carbon metabolism - Arthrobacter caoxuetaonis
KEGG pathway acao01200
Organism: Arthrobacter caoxuetaonis (Prokaryotes > Bacteria > Actinomycetota > Arthrobacter)
Projected from a reference pathway through KEGG orthologs, so not all of it need apply to this organism.
Class: Pathway map

Carbon metabolism is the most basic aspect of life. This map presents an overall view of central carbon metabolism, where the number of carbons is shown for each compound denoted by a circle, excluding a cofactor (CoA, CoM, THF, or THMPT) that is replaced by an asterisk. The map contains carbon utilization pathways of glycolysis (map00010), pentose phosphate pathway (map00030), and citrate cycle (map00020), and six known carbon fixation pathways (map00710 and map00720) as well as some pathways of methane metabolism (map00680). The six carbon fixation pathways are: (1) reductive pentose phosphate cycle (Calvin cycle) in plants and cyanobacteria that perform oxygenic photosynthesis, (2) reductive citrate cycle in photosynthetic green sulfur bacteria and some chemolithoautotrophs, (3) 3-hydroxypropionate bi-cycle in photosynthetic green nonsulfur bacteria, two variants of 4-hydroxybutyrate pathways in Crenarchaeota called (4) hydroxypropionate-hydroxybutyrate cycle and (5) dicarboxylate-hydroxybutyrate cycle, and (6) reductive acetyl-CoA pathway in methanogenic bacteria.

Pentose phosphate pathway (Pentose phosphate cycle) (module M00004, complete in this genome)
1) beta-D-Glucose 6-phosphate => D-Glucono-1,5-lactone 6-phosphate. beta-D-Glucose 6-phosphate + NADP+ <=> D-Glucono-1,5-lactone 6-phosphate + NADPH + H+ (R02736, EC 1.1.1.363, 1.1.1.49). Catalysed by glucose-6-phosphate 1-dehydrogenase: zwf (NF551_08345), NF551_10315. Alternatively: beta-D-Glucose 6-phosphate + NAD+ <=> D-Glucono-1,5-lactone 6-phosphate + NADH + H+ (R10907, EC 1.1.1.363). Catalysed by glucose-6-phosphate 1-dehydrogenase: zwf, NF551_10315.
2) D-Glucono-1,5-lactone 6-phosphate => 6-Phospho-D-gluconate. D-Glucono-1,5-lactone 6-phosphate + H2O <=> 6-Phospho-D-gluconate (R02035, EC 3.1.1.31). Catalysed by 6-phosphogluconolactonase: pgl (NF551_08335).
3) 6-Phospho-D-gluconate => D-Ribulose 5-phosphate. 6-Phospho-D-gluconate + NADP+ <=> D-Ribulose 5-phosphate + CO2 + NADPH + H+ (R01528, EC 1.1.1.44). Catalysed by 6-phosphogluconate dehydrogenase: gndA (NF551_10130). Alternatively: 6-Phospho-D-gluconate + NAD+ <=> D-Ribulose 5-phosphate + CO2 + NADH + H+ (R10221, EC 1.1.1.343). Catalysed by 6-phosphogluconate dehydrogenase: gndA.
4) D-Ribulose 5-phosphate <=> D-Xylulose 5-phosphate (R01529, EC 5.1.3.1). Catalysed by ribulose-phosphate 3-epimerase: rpe (NF551_07535).
5) From the product of step 3: D-Ribulose 5-phosphate <=> D-Ribose 5-phosphate. D-Ribose 5-phosphate <=> D-Ribulose 5-phosphate (R01056, EC 5.3.1.6). Catalysed by ribose 5-phosphate isomerase B: NF551_09950.
6) D-Ribose 5-phosphate + D-Xylulose 5-phosphate <=> Sedoheptulose 7-phosphate + D-Glyceraldehyde 3-phosphate. Sedoheptulose 7-phosphate + D-Glyceraldehyde 3-phosphate <=> D-Ribose 5-phosphate + D-Xylulose 5-phosphate (R01641, EC 2.2.1.1). Catalysed by transketolase: tkt (NF551_08360).
7) Sedoheptulose 7-phosphate + D-Glyceraldehyde 3-phosphate <=> D-Erythrose 4-phosphate + D-Fructose 6-phosphate (R08575, EC 2.2.1.2). Catalysed by transaldolase: tal (NF551_08355).
8) D-Erythrose 4-phosphate + D-Xylulose 5-phosphate <=> D-Fructose 6-phosphate + D-Glyceraldehyde 3-phosphate. D-Fructose 6-phosphate + D-Glyceraldehyde 3-phosphate <=> D-Erythrose 4-phosphate + D-Xylulose 5-phosphate (R01067, EC 2.2.1.1). Catalysed by transketolase: tkt.
9) D-Fructose 6-phosphate <=> alpha-D-Glucose 6-phosphate. alpha-D-Glucose 6-phosphate <=> D-Fructose 6-phosphate (R13199, EC 5.3.1.9). Catalysed by glucose-6-phosphate isomerase: NF551_08350.
10) alpha-D-Glucose 6-phosphate <=> beta-D-Glucose 6-phosphate (R02739, EC 5.3.1.9). Catalysed by glucose-6-phosphate isomerase: NF551_08350.

Glycolysis (Embden-Meyerhof pathway), glucose => pyruvate (module M00001, complete in this genome)
1) alpha-D-Glucose => alpha-D-Glucose 6-phosphate. ATP + alpha-D-Glucose <=> ADP + alpha-D-Glucose 6-phosphate (R01786, EC 2.7.1.2). Catalysed by glucokinase: NF551_02940, NF551_06665. Alternatively: Polyphosphate + alpha-D-Glucose <=> Polyphosphate + alpha-D-Glucose 6-phosphate (R02189, EC 2.7.1.63). Catalysed by polyphosphate glucokinase: NF551_06840.
2) alpha-D-Glucose 6-phosphate <=> D-Fructose 6-phosphate. Reaction R13199 (NF551_08350), as in step 9 of module M00004.
3) D-Fructose 6-phosphate => D-Fructose 1,6-bisphosphate. ATP + D-Fructose 6-phosphate <=> ADP + D-Fructose 1,6-bisphosphate (R00756, EC 2.7.1.11). Catalysed by ATP-dependent phosphofructokinase / diphosphate-dependent phosphofructokinase: NF551_12970.
4) D-Fructose 1,6-bisphosphate <=> Glycerone phosphate + D-Glyceraldehyde 3-phosphate (R01068, EC 4.1.2.13). Catalysed by fructose-bisphosphate aldolase, class II: fbaA (NF551_00850), NF551_02930.
5) Glycerone phosphate <=> D-Glyceraldehyde 3-phosphate. D-Glyceraldehyde 3-phosphate <=> Glycerone phosphate (R01015, EC 5.3.1.1). Catalysed by triosephosphate isomerase (TIM): tpiA (NF551_08325).
6) D-Glyceraldehyde 3-phosphate <=> 3-Phospho-D-glyceroyl phosphate. D-Glyceraldehyde 3-phosphate + Orthophosphate + NAD+ <=> 3-Phospho-D-glyceroyl phosphate + NADH + H+ (R01061, EC 1.2.1.12). Catalysed by glyceraldehyde 3-phosphate dehydrogenase (phosphorylating): gap (NF551_07785), gap (NF551_08315), NF551_10080.
7) 3-Phospho-D-glyceroyl phosphate <=> 3-Phospho-D-glycerate. ATP + 3-Phospho-D-glycerate <=> ADP + 3-Phospho-D-glyceroyl phosphate (R01512, EC 2.7.2.3). Catalysed by phosphoglycerate kinase: NF551_08320.
8) 3-Phospho-D-glycerate <=> 2-Phospho-D-glycerate. 2-Phospho-D-glycerate <=> 3-Phospho-D-glycerate (R01518, EC 5.4.2.11). Catalysed by 2,3-bisphosphoglycerate-dependent phosphoglycerate mutase: NF551_02390.
9) 2-Phospho-D-glycerate <=> Phosphoenolpyruvate. 2-Phospho-D-glycerate <=> Phosphoenolpyruvate + H2O (R00658, EC 4.2.1.11). Catalysed by enolase 1/2/3: eno (NF551_04545).
10) Phosphoenolpyruvate => Pyruvate. ATP + Pyruvate <=> ADP + Phosphoenolpyruvate (R00200, EC 2.7.1.40). Catalysed by pyruvate kinase: pyk (NF551_07735).

Citrate cycle (TCA cycle, Krebs cycle) (module M00009, complete in this genome)
1) Acetyl-CoA + Oxaloacetate <=> Citrate. Citrate + CoA <=> Acetyl-CoA + H2O + Oxaloacetate (R00351, EC 2.3.3.1, 2.3.3.5). Catalysed by citrate synthase: NF551_12170; 2-methylcitrate synthase: NF551_06430.
2) Citrate => Isocitrate. Citrate <=> cis-Aconitate + H2O (R01325, EC 4.2.1.3). Catalysed by aconitate hydratase A / 2-methylisocitrate dehydratase: NF551_07160. Then: Isocitrate <=> cis-Aconitate + H2O (R01900, EC 4.2.1.3). Catalysed by aconitate hydratase A / 2-methylisocitrate dehydratase: NF551_07160. Alternatively: Citrate <=> Isocitrate (R01324, EC 4.2.1.3). Catalysed by aconitate hydratase A / 2-methylisocitrate dehydratase: NF551_07160.
3) Isocitrate => 2-Oxoglutarate. Isocitrate + NADP+ <=> Oxalosuccinate + NADPH + H+ (R01899, EC 1.1.1.42). Catalysed by isocitrate dehydrogenase: NF551_04340. Then: Oxalosuccinate <=> 2-Oxoglutarate + CO2 (R00268, EC 1.1.1.42). Catalysed by isocitrate dehydrogenase: NF551_04340. Alternatively: Isocitrate + NADP+ <=> 2-Oxoglutarate + CO2 + NADPH + H+ (R00267, EC 1.1.1.42). Catalysed by isocitrate dehydrogenase: NF551_04340.
4) 2-Oxoglutarate + Enzyme N6-(lipoyl)lysine => [Dihydrolipoyllysine-residue succinyltransferase] S-succinyldihydrolipoyllysine. 2-Oxoglutarate + Thiamin diphosphate <=> 3-Carboxy-1-hydroxypropyl-ThPP + CO2 (R00621, EC 1.2.4.2). Catalysed by multifunctional 2-oxoglutarate metabolism enzyme: NF551_11320. Then: 3-Carboxy-1-hydroxypropyl-ThPP + Enzyme N6-(lipoyl)lysine <=> [Dihydrolipoyllysine-residue succinyltransferase] S-succinyldihydrolipoyllysine + Thiamin diphosphate (R03316, EC 1.2.4.2). Catalysed by multifunctional 2-oxoglutarate metabolism enzyme: NF551_11320. Alternatively: 2-Oxoglutarate + Enzyme N6-(lipoyl)lysine <=> [Dihydrolipoyllysine-residue succinyltransferase] S-succinyldihydrolipoyllysine + CO2 (R01700, EC 1.2.4.2). Catalysed by multifunctional 2-oxoglutarate metabolism enzyme: NF551_11320.
5) [Dihydrolipoyllysine-residue succinyltransferase] S-succinyldihydrolipoyllysine => Succinyl-CoA + Enzyme N6-(dihydrolipoyl)lysine. Succinyl-CoA + Enzyme N6-(dihydrolipoyl)lysine <=> CoA + [Dihydrolipoyllysine-residue succinyltransferase] S-succinyldihydrolipoyllysine (R02570, EC 2.3.1.61). Catalysed by multifunctional 2-oxoglutarate metabolism enzyme: NF551_11320.
6) Enzyme N6-(dihydrolipoyl)lysine => Enzyme N6-(lipoyl)lysine. Enzyme N6-(dihydrolipoyl)lysine + NAD+ <=> Enzyme N6-(lipoyl)lysine + NADH + H+ (R07618, EC 1.8.1.4). Catalysed by dihydrolipoyl dehydrogenase: lpdA (NF551_06995), lpdA (NF551_08065).
7) Succinyl-CoA <=> Succinate. ATP + Succinate + CoA <=> ADP + Orthophosphate + Succinyl-CoA (R00405, EC 6.2.1.5). Catalysed by succinyl-CoA synthetase alpha subunit: sucD (NF551_03000); succinyl-CoA synthetase beta subunit: sucC (NF551_02995). Alternatively: Succinyl-CoA + Acetate <=> Acetyl-CoA + Succinate (R10343, EC 2.8.3.18). Catalysed by succinyl-CoA:acetate CoA-transferase: NF551_15125.
8) Succinate <=> Fumarate. Quinone + Succinate <=> Hydroquinone + Fumarate (R02164, EC 1.3.5.1). Catalysed by succinate dehydrogenase flavoprotein subunit: sdhA (NF551_04475); succinate dehydrogenase iron-sulfur subunit: NF551_04470; succinate dehydrogenase cytochrome b subunit: sdhC (NF551_04485); succinate dehydrogenase membrane anchor subunit: NF551_04480.
9) Fumarate <=> (S)-Malate. (S)-Malate <=> Fumarate + H2O (R01082, EC 4.2.1.2). Catalysed by fumarate hydratase, class II: NF551_04700.
10) (S)-Malate => Oxaloacetate. (S)-Malate + Quinone <=> Oxaloacetate + Hydroquinone (R00361, EC 1.1.5.4). Catalysed by malate dehydrogenase (quinone): NF551_10845.

Methylcitrate cycle (module M00982, complete in this genome)
1) Oxaloacetate + Propanoyl-CoA <=> 2-Methylcitrate. 2-Methylcitrate + CoA <=> Propanoyl-CoA + Oxaloacetate + H2O (R00931, EC 2.3.3.5). Catalysed by 2-methylcitrate synthase: NF551_06430.
2) 2-Methylcitrate => 2-Methyl-trans-aconitate. Reaction R11263. No gene is listed for this step.
3) 2-Methyl-trans-aconitate => (Z)-But-2-ene-1,2,3-tricarboxylate. Reaction R11264. No gene is listed for this step.
  Alternative to steps 2-3: 2-Methylcitrate => (Z)-But-2-ene-1,2,3-tricarboxylate. 2-Methylcitrate <=> (Z)-But-2-ene-1,2,3-tricarboxylate + H2O (R04424, EC 4.2.1.79). Catalysed by 2-methylcitrate dehydratase: NF551_06440.
4) (Z)-But-2-ene-1,2,3-tricarboxylate <=> (2S,3R)-3-Hydroxybutane-1,2,3-tricarboxylate. (2S,3R)-3-Hydroxybutane-1,2,3-tricarboxylate <=> (Z)-But-2-ene-1,2,3-tricarboxylate + H2O (R04425, EC 4.2.1.99). Catalysed by aconitate hydratase A / 2-methylisocitrate dehydratase: NF551_07160.
5) (2S,3R)-3-Hydroxybutane-1,2,3-tricarboxylate <=> Succinate. (2S,3R)-3-Hydroxybutane-1,2,3-tricarboxylate <=> Pyruvate + Succinate (R00409, EC 4.1.3.30). Catalysed by isocitrate/methylisocitrate lyase: aceA (NF551_01585); methylisocitrate lyase: prpB (NF551_06435).
6) Succinate <=> Fumarate. Reaction R02164 (sdhA, NF551_04470, sdhC, NF551_04480), as in step 8 of module M00009.
7) Fumarate <=> (S)-Malate. Reaction R01082 (NF551_04700), as in step 9 of module M00009.
8) (S)-Malate => Oxaloacetate. Reaction R00361 (NF551_10845), as in step 10 of module M00009.

Glycine cleavage system (module M00621, complete in this genome)
1) Glycine + Lipoylprotein <=> [Protein]-S8-aminomethyldihydrolipoyllysine + CO2 (R03425, EC 1.4.4.2). Catalysed by glycine cleavage system P protein (glycine dehydrogenase): gcvP (NF551_15790).
2) [Protein]-S8-aminomethyldihydrolipoyllysine + Tetrahydrofolate <=> Dihydrolipoylprotein + 5,10-Methylenetetrahydrofolate + Ammonia (R04125, EC 2.1.2.10). Catalysed by glycine cleavage system T protein (aminomethyltransferase): gcvT (NF551_15785).
3) Dihydrolipoylprotein => Lipoylprotein. Dihydrolipoylprotein + NAD+ <=> Lipoylprotein + NADH + H+ (R03815, EC 1.8.1.4). Catalysed by dihydrolipoyl dehydrogenase: lpdA.
4) From the substrate of step 2: Glycine + Tetrahydrofolate => Ammonia + 5,10-Methylenetetrahydrofolate. Glycine + Tetrahydrofolate + NAD+ <=> 5,10-Methylenetetrahydrofolate + Ammonia + CO2 + NADH + H+ (R01221, EC 1.4.1.27). Catalysed by glycine cleavage system P protein (glycine dehydrogenase): gcvP; dihydrolipoyl dehydrogenase: lpdA; glycine cleavage system T protein (aminomethyltransferase): gcvT; glycine cleavage system H protein: gcvH (NF551_15780).

Serine biosynthesis, glycerate-3P => serine (module M00020, complete in this genome)
1) 3-Phospho-D-glycerate => 3-Phosphonooxypyruvate. 3-Phospho-D-glycerate + NAD+ <=> 3-Phosphonooxypyruvate + NADH + H+ (R01513, EC 1.1.1.95). Catalysed by D-3-phosphoglycerate dehydrogenase / 2-oxoglutarate reductase: serA (NF551_10660).
2) 3-Phosphonooxypyruvate => O-Phospho-L-serine. O-Phospho-L-serine + 2-Oxoglutarate <=> 3-Phosphonooxypyruvate + L-Glutamate (R04173, EC 2.6.1.52). Catalysed by phosphoserine aminotransferase: serC (NF551_02860).
3) O-Phospho-L-serine => L-Serine. O-Phospho-L-serine + H2O <=> L-Serine + Orthophosphate (R00582, EC 3.1.3.3). Catalysed by phosphoserine phosphatase: serB (NF551_08455).

Cysteine biosynthesis, serine => cysteine (module M00021, complete in this genome)
1) L-Serine => O-Acetyl-L-serine. L-Serine + Acetyl-CoA <=> O-Acetyl-L-serine + CoA (R00586, EC 2.3.1.30). Catalysed by serine O-acetyltransferase: cysE (NF551_10125).
2) O-Acetyl-L-serine + Hydrogen sulfide => L-Cysteine. O-Acetyl-L-serine + Hydrogen sulfide <=> L-Cysteine + Acetate (R00897, EC 2.5.1.47). Catalysed by cysteine synthase: cysK (NF551_10120).

Phosphate acetyltransferase-acetate kinase pathway, acetyl-CoA => acetate (module M00579, complete in this genome)
1) Acetyl-CoA <=> Acetyl phosphate. Acetyl-CoA + Orthophosphate <=> CoA + Acetyl phosphate (R00230, EC 2.3.1.8). Catalysed by phosphate acetyltransferase: pta (NF551_00710).
2) Acetyl phosphate <=> Acetate. ATP + Acetate <=> ADP + Acetyl phosphate (R00315, EC 2.7.2.1). Catalysed by acetate kinase: NF551_00705.

Reductive pentose phosphate cycle (Calvin cycle) (module M00165, partly present)
1) CO2 + D-Ribulose 1,5-bisphosphate => 3-Phospho-D-glycerate. Reaction R00024. No gene is listed for this step.
2) 3-Phospho-D-glycerate <=> 3-Phospho-D-glyceroyl phosphate. Reaction R01512 (NF551_08320), as in step 7 of module M00001.
3) 3-Phospho-D-glyceroyl phosphate <=> D-Glyceraldehyde 3-phosphate. Reaction R01061 (gap, NF551_10080), as in step 6 of module M00001.
4) D-Glyceraldehyde 3-phosphate <=> Glycerone phosphate. Reaction R01015 (tpiA), as in step 5 of module M00001.
5) D-Glyceraldehyde 3-phosphate + Glycerone phosphate <=> D-Fructose 1,6-bisphosphate. Reaction R01068 (fbaA, NF551_02930), as in step 4 of module M00001.
6) D-Fructose 1,6-bisphosphate => D-Fructose 6-phosphate. D-Fructose 1,6-bisphosphate + H2O <=> D-Fructose 6-phosphate + Orthophosphate (R00762, EC 3.1.3.11). Catalysed by fructose-1,6-bisphosphatase II: glpX (NF551_04715).
7) D-Fructose 6-phosphate + D-Glyceraldehyde 3-phosphate <=> D-Erythrose 4-phosphate + D-Xylulose 5-phosphate. Reaction R01067 (tkt), as in step 8 of module M00004.
8) D-Erythrose 4-phosphate + Glycerone phosphate => Sedoheptulose 1,7-bisphosphate. Sedoheptulose 1,7-bisphosphate <=> Glycerone phosphate + D-Erythrose 4-phosphate (R01829, EC 4.1.2.13). Catalysed by fructose-bisphosphate aldolase, class II: fbaA, NF551_02930.
9) From the product of step 7: D-Erythrose 4-phosphate + D-Fructose 6-phosphate <=> Sedoheptulose 7-phosphate + D-Glyceraldehyde 3-phosphate. Reaction R08575 (tal), as in step 7 of module M00004.
10) From the product of step 8: Sedoheptulose 1,7-bisphosphate => Sedoheptulose 7-phosphate. Reaction R01845. No gene is listed for this step.
11) Sedoheptulose 7-phosphate + D-Glyceraldehyde 3-phosphate <=> D-Ribose 5-phosphate + D-Xylulose 5-phosphate. Reaction R01641 (tkt), as in step 6 of module M00004.
12) D-Ribose 5-phosphate <=> D-Ribulose 5-phosphate. Reaction R01056 (NF551_09950), as in step 5 of module M00004.
13) From the product of step 11: D-Xylulose 5-phosphate <=> D-Ribulose 5-phosphate. Reaction R01529 (rpe), as in step 4 of module M00004.
14) D-Ribulose 5-phosphate => D-Ribulose 1,5-bisphosphate. Reaction R01523. No gene is listed for this step.

Glyoxylate cycle (module M00012, partly present)
1) Acetyl-CoA + Oxaloacetate <=> Citrate. Reaction R00351 (NF551_12170, NF551_06430), as in step 1 of module M00009.
2) Citrate => cis-Aconitate. Reaction R01325 (NF551_07160), as in step 2 of module M00009.
3) cis-Aconitate => Isocitrate. Reaction R01900 (NF551_07160), as in step 2 of module M00009.
4) Isocitrate => Glyoxylate. Isocitrate <=> Succinate + Glyoxylate (R00479, EC 4.1.3.1). Catalysed by isocitrate/methylisocitrate lyase: aceA.
5) Acetyl-CoA + Glyoxylate <=> (S)-Malate. (S)-Malate + CoA <=> Acetyl-CoA + H2O + Glyoxylate (R00472, EC 2.3.3.9). Catalysed by malate synthase: aceB (NF551_01580), aceB (NF551_15830).
6) (S)-Malate <=> Oxaloacetate. Reaction R00342. No gene is listed for this step.

Further reactions
  Acetyl-CoA => Malonyl-CoA. ATP + Acetyl-CoA + HCO3- <=> ADP + Orthophosphate + Malonyl-CoA (R00742, EC 6.4.1.2). Catalysed by acetyl-CoA/propionyl-CoA/long-chain acyl-CoA carboxylase, biotin carboxylase, biotin carboxyl carrier protein: NF551_05235.
  Propanoyl-CoA => (S)-Methylmalonyl-CoA. ATP + Propanoyl-CoA + HCO3- <=> ADP + Orthophosphate + (S)-Methylmalonyl-CoA (R01859, EC 6.4.1.3). Catalysed by acetyl-CoA/propionyl-CoA/long-chain acyl-CoA carboxylase, biotin carboxylase, biotin carboxyl carrier protein: NF551_05235; propionyl-CoA/long-chain acyl-CoA carboxylase carboxyl transferase subunit: NF551_05265; acyl-CoA carboxylase epsilon subunit: NF551_05260.
  Acetoacetyl-CoA <=> Acetyl-CoA. 2 Acetyl-CoA <=> CoA + Acetoacetyl-CoA (R00238, EC 2.3.1.16, 2.3.1.9). Catalysed by acetyl-CoA C-acetyltransferase: NF551_07365, NF551_08540, NF551_10720, NF551_12890.
  Pyruvate => Oxaloacetate. ATP + Pyruvate + HCO3- <=> ADP + Orthophosphate + Oxaloacetate (R00344, EC 6.4.1.1). Catalysed by pyruvate carboxylase: NF551_06650.
  Hydrogen peroxide => Oxygen. 2 Hydrogen peroxide <=> Oxygen + 2 H2O (R00009, EC 1.11.1.6). Catalysed by catalase: NF551_04240, NF551_13215, NF551_15870.
  Glycine => L-Serine. 5,10-Methylenetetrahydrofolate + Glycine + H2O <=> Tetrahydrofolate + L-Serine (R00945, EC 2.1.2.1). Catalysed by glycine hydroxymethyltransferase: NF551_04400, NF551_15775.
  (S)-Malate <=> Pyruvate. (S)-Malate + NAD+ <=> Pyruvate + CO2 + NADH + H+ (R00214, EC 1.1.1.38). Catalysed by malate dehydrogenase (oxaloacetate-decarboxylating): NF551_05655, NF551_14610.
  Acetate => Acetyl-CoA. ATP + Acetate + CoA <=> AMP + Diphosphate + Acetyl-CoA (R00235, EC 6.2.1.1). Catalysed by acetyl-CoA synthetase: acs (NF551_00945), acs (NF551_13935).
  Formate + Tetrahydrofolate => 10-Formyltetrahydrofolate. Tetrahydrofolate + Formate + ATP <=> ADP + Orthophosphate + 10-Formyltetrahydrofolate (R00943, EC 6.3.4.3). Catalysed by formate--tetrahydrofolate ligase: NF551_16405.
  10-Formyltetrahydrofolate => 5,10-Methenyltetrahydrofolate. 5,10-Methenyltetrahydrofolate + H2O <=> 10-Formyltetrahydrofolate + H+ (R01655, EC 3.5.4.9). Catalysed by methylenetetrahydrofolate dehydrogenase (NADP+) / methenyltetrahydrofolate cyclohydrolase: NF551_04405.
  5,10-Methenyltetrahydrofolate => 5,10-Methylenetetrahydrofolate. 5,10-Methylenetetrahydrofolate + NADP+ <=> 5,10-Methenyltetrahydrofolate + NADPH (R01220, EC 1.5.1.5). Catalysed by methylenetetrahydrofolate dehydrogenase (NADP+) / methenyltetrahydrofolate cyclohydrolase: NF551_04405.
  5,10-Methylenetetrahydrofolate => 5-Methyltetrahydrofolate. 5-Methyltetrahydrofolate + NAD+ <=> 5,10-Methylenetetrahydrofolate + NADH + H+ (R07168, EC 1.5.1.54). Catalysed by methylenetetrahydrofolate reductase (NADH): NF551_03895, NF551_03960.
  Propanoyl-CoA => Propenoyl-CoA. Propanoyl-CoA + Oxygen <=> Propenoyl-CoA + Hydrogen peroxide (R12356, EC 1.3.3.6). Catalysed by acyl-CoA oxidase: NF551_08530.
  3-Oxopropanoate => Acetyl-CoA. 3-Oxopropanoate + CoA + NAD+ <=> Acetyl-CoA + CO2 + NADH + H+ (R00705, EC 1.2.1.18, 1.2.1.27). Catalysed by malonate-semialdehyde dehydrogenase (acetylating) / methylmalonate-semialdehyde dehydrogenase: NF551_03110, NF551_04070.
  3-Oxopropanoate => Acetyl-CoA. 3-Oxopropanoate + CoA + NADP+ <=> Acetyl-CoA + CO2 + NADPH + H+ (R00706, EC 1.2.1.18). Catalysed by malonate-semialdehyde dehydrogenase (acetylating) / methylmalonate-semialdehyde dehydrogenase: NF551_03110, NF551_04070.
  D-Ribose 5-phosphate <=> 5-Phospho-alpha-D-ribose 1-diphosphate. ATP + D-Ribose 5-phosphate <=> AMP + 5-Phospho-alpha-D-ribose 1-diphosphate (R01049, EC 2.7.6.1). Catalysed by ribose-phosphate pyrophosphokinase: NF551_04900, NF551_17865.
  Pyruvate => Acetyl-CoA. Pyruvate + CoA + NAD+ <=> Acetyl-CoA + CO2 + NADH + H+ (R00209, EC 1.2.1.104). Catalysed by pyruvate dehydrogenase E1 component: aceE (NF551_10165), aceE (NF551_14600); dihydrolipoyl dehydrogenase: lpdA; pyruvate dehydrogenase E2 component (dihydrolipoyllysine-residue acetyltransferase): sucB (NF551_06990).
  Butanoyl-CoA => Crotonoyl-CoA. Butanoyl-CoA + FAD <=> FADH2 + Crotonoyl-CoA (R01175, EC 1.3.3.6). Catalysed by acyl-CoA oxidase: NF551_08530.
  (S)-3-Hydroxybutanoyl-CoA <=> Acetoacetyl-CoA. (S)-3-Hydroxybutanoyl-CoA + NADP+ <=> Acetoacetyl-CoA + NADPH + H+ (R01976, EC 1.1.1.157). Catalysed by 3-hydroxybutyryl-CoA dehydrogenase: NF551_13585.
  2-Oxoglutarate => Succinyl-CoA. 2-Oxoglutarate + CoA + NAD+ <=> Succinyl-CoA + CO2 + NADH + H+ (R08549, EC 1.2.1.105). Catalysed by dihydrolipoyl dehydrogenase: lpdA; multifunctional 2-oxoglutarate metabolism enzyme: NF551_11320.
  alpha-D-Glucose 6-phosphate <=> beta-D-Fructose 6-phosphate (R02740, EC 5.3.1.9). Catalysed by glucose-6-phosphate isomerase: NF551_08350.
  L-Serine => Ammonia + Pyruvate. L-Serine <=> Pyruvate + Ammonia (R00220, EC 4.3.1.17, 4.3.1.19). Catalysed by L-serine dehydratase: NF551_15770; threonine dehydratase: ilvA (NF551_04625).
  D-Gluconic acid => 6-Phospho-D-gluconate. ATP + D-Gluconic acid <=> ADP + 6-Phospho-D-gluconate (R01737, EC 2.7.1.12). Catalysed by gluconokinase: NF551_03240.
  Formaldehyde => Formate. Formaldehyde + NAD+ + H2O <=> Formate + NADH + H+ (R00604, EC 1.2.1.46). Catalysed by glutathione-independent formaldehyde dehydrogenase: fdhA (NF551_13150).
  Formaldehyde => Formate. S-(Hydroxymethyl)glutathione + NAD+ <=> S-Formylglutathione + NADH + H+ (R06983, EC 1.1.1.284). Catalysed by S-(hydroxymethyl)glutathione dehydrogenase / alcohol dehydrogenase: NF551_03745.
  Formamide => Formate + Ammonia. Formamide + H2O <=> Formate + Ammonia (R00524, EC 3.5.1.49). Catalysed by formamidase: NF551_14500.

Modules complete in this genome
  Serine biosynthesis, glycerate-3P => serine (M00020)
  Cysteine biosynthesis, serine => cysteine (M00021)
  Citrate cycle, first carbon oxidation, oxaloacetate => 2-oxoglutarate (M00010)
  Citrate cycle, second carbon oxidation, 2-oxoglutarate => oxaloacetate (M00011)
  Glycolysis, core module involving three-carbon compounds (M00002)
  Pentose phosphate pathway (Pentose phosphate cycle) (M00004)
  PRPP biosynthesis, ribose-5P => PRPP (M00005)
  Pentose phosphate pathway, oxidative phase, glucose-6P => ribulose-5P (M00006)
  Glycolysis (Embden-Meyerhof pathway), glucose => pyruvate (M00001)
  Pentose phosphate pathway, non-oxidative phase, fructose-6P => ribose-5P (M00007)
  Citrate cycle (TCA cycle, Krebs cycle) (M00009)
  Glycine cleavage system (M00621)
  Phosphate acetyltransferase-acetate kinase pathway, acetyl-CoA => acetate (M00579)
  Pyruvate oxidation, pyruvate => acetyl-CoA (M00307)
  Methylcitrate cycle (M00982)
